Purine metabolism in Yarrowia lipolytica
Subsystem of Genome-scale model of Yarrowia lipolytica W29 (yhong075-sketch/iyali26_gem), a genome-scale metabolic model of Yarrowia lipolytica. It holds 86 reactions and 58 genes.

1. 3',5'-cyclic-nucleotide phosphodiesterase (R30), EC 3.1.4.17, 3.1.4.35
   H2O + 3',5'-cyclic dAMP => dAMP  (cytoplasm)
   Genes: COBRAProtein38

2. 5'-nucleotidase (dAMP) (R980), EC 3.1.3.5, 3.1.3.2, 3.1.3.31, 3.1.3.89
   H2O + dAMP => phosphate + 2'-deoxyadenosine  (cytoplasm)
   Genes: COBRAProtein871 or YALI1_C27229g

3. purine-nucleoside phosphorylase (deoxyadenosine) (R678), EC 2.4.2.1
   phosphate + 2'-deoxyadenosine <=> adenine + 2-deoxy-D-ribofuranose 1-phosphate  (cytoplasm)
   Genes: YALI1_F37714g

4. adenine phosphoribosyltransferase (R114), EC 2.4.2.7
   adenine + PRPP + 5 H+_p+1 => AMP + diphosphate  (cytoplasm)
   Genes: COBRAProtein102

5. purine-nucleoside phosphorylase (adenosine) (R676), EC 2.4.2.1
   phosphate + adenosine <=> adenine + alpha-D-ribose 1-phosphate  (cytoplasm)
   Genes: YALI1_F37714g

6. phosphopentomutase (R649), EC 5.4.2.2
   alpha-D-ribose 1-phosphate <=> ribose-5-phosphate  (cytoplasm)
   Genes: YALI1_E02832g or YALI1_E02616g

7. phosphoribosylpyrophosphate synthetase (R658), EC 2.7.6.1
   ATP + ribose-5-phosphate => 5 H+_p+1 + AMP + PRPP  (cytoplasm)
   Genes: (YALI1_B01428g and COBRAProtein579) or (YALI1_B01428g and YALI1_F32363g)

8. 5'-phosphoribosylformyl glycinamidine synthetase (R59), EC 6.3.5.3
   H2O + L-glutamine + ATP + 5'-phosphoribosyl-N-formylglycineamide + H+_p+1 => phosphate + L-glutamate + ADP + 5'-phosphoribosyl-N-formylglycineamidine  (cytoplasm)
   Genes: YALI1_F37559g

9. phopshoribosylaminoimidazole synthetase (R628), EC 6.3.3.1, 6.3.4.13
   ATP + 5'-phosphoribosyl-N-formylglycineamidine => phosphate + ADP + 5'-phosphoribosyl-5-aminoimidazole  (cytoplasm)
   Genes: COBRAProtein556

10. phosphoribosylaminoimidazole-carboxylase (R653), EC 4.1.1.21
   H2O + CO2 + ATP + 5'-phosphoribosyl-5-aminoimidazole => 2 H+_p+1 + phosphate + ADP + phosphoribosyl-carboxy-aminoimidazole  (cytoplasm)
   Genes: YALI1_B30090g

11. adenosylmethionine-8-amino-7-oxononanoate transaminase (R119), EC 2.6.1.62
   8-amino-7-oxononanoate + S-adenosyl-L-methionine <=> 7,8-diaminononanoate + S-adenosyl-4-methylthio-2-oxobutanoate + H+_p+1  (cytoplasm)
   Genes: YALI1_E25585g or COBRAProtein108 or YALI1_C07360g

12. adenylosuccinate lyase (AICAR) (R124), EC 4.3.2.2
   5'-phosphoribosyl-4-(N-succinocarboxamide)-5-aminoimidazole + 2 H+_p+1 => AICAR + fumarate  (cytoplasm)
   Genes: YALI1_B22614g

13. phosphoribosylaminoimidazolecarboxamide formyltransferase (R654), EC 2.1.2.3
   AICAR + 10-formyl-THF + 2 H+_p+1 <=> THF + phosphoribosyl-formamido-carboxamide  (cytoplasm)
   Genes: YALI1_D32209g

14. inosine monophosphate cyclohydrolase (R421), EC 3.5.4.10
   phosphoribosyl-formamido-carboxamide + 2 H+_p+1 <=> H2O + IMP  (cytoplasm)
   Genes: YALI1_D32209g

15. 5'-nucleotidase (IMP) (R57), EC 3.1.3.5, 3.1.3.99
   H2O + IMP => phosphate + inosine  (cytoplasm)
   Genes: COBRAProtein58

16. inosine phosphorylase (R683), EC 2.4.2.1
   phosphate + inosine <=> hypoxanthine + alpha-D-ribose 1-phosphate  (cytoplasm)
   Genes: YALI1_F37714g

17. hypoxanthine phosphoribosyltransferase (Hypoxanthine) (R414), EC 2.4.2.8
   PRPP + hypoxanthine + 5 H+_p+1 => IMP + diphosphate  (cytoplasm)
   Genes: YALI1_E19958g

18. adenylosuccinate synthase (R126), EC 6.3.4.4
   IMP + GTP + L-aspartate => 4 H+_p+1 + phosphate + adenylo-succinate + GDP  (cytoplasm)
   Genes: COBRAProtein115

19. adenylosuccinate lyase (R125), EC 4.3.2.2
   adenylo-succinate + 4 H+_p+1 <=> AMP + fumarate  (cytoplasm)
   Genes: YALI1_B22614g

20. Ap4A hydrolase (R149), EC 3.6.1.41
   H2O + P(1),P(4)-bis(5'-adenosyl) tetraphosphate + 4 H+_p+1 <=> 2 ADP  (cytoplasm)
   Genes: COBRAProtein172

21. ATP adenylyltransferase (R168)
   H+_p+1 + ADP + GTP => phosphate + P1-(5'-adenosyl),P4-(5'-guanosyl) tetraphosphate  (cytoplasm)
   Genes: YALI1_F37916g

22. glycinamide ribotide transformylase (R355), EC 2.1.2.2
   10-formyl-THF + 5-phospho-ribosyl-glycineamide + H+_p+1 => 5'-phosphoribosyl-N-formylglycineamide + THF  (cytoplasm)
   Genes: YALI1_D03865g

23. GMP synthase (R369), EC 6.3.5.2
   H2O + L-glutamine + ATP + xanthosine-5-phosphate + 2 H+_p+1 => L-glutamate + AMP + GMP + diphosphate  (cytoplasm)
   Genes: COBRAProtein396

24. guanylate kinase (R381), EC 2.7.4.8
   GMP + ATP <=> ADP + GDP  (cytoplasm)
   Genes: YALI1_C23511g

25. guanylate kinase (GMP:dATP) (R382), EC 2.7.4.8
   GMP + dATP <=> GDP + dADP  (cytoplasm)
   Genes: YALI1_C23511g

26. nucleoside diphosphate kinase (R590), EC 2.7.4.6
   ATP + dADP <=> ADP + dATP  (cytoplasm)
   Genes: YALI1_F12874g

27. deoxyadenylate kinase (R1085), EC 2.7.4.3, 2.7.4.13, 2.7.4.4, 2.7.4.11
   dAMP + ATP <=> ADP + dADP  (cytoplasm)
   Genes: YALI1_F12969g or YALI1_B29895g

28. 5'-nucleotidase (GMP) (R985), EC 3.1.3.5, 3.1.3.-, 3.1.3.2
   H2O + GMP => phosphate + guanosine  (cytoplasm)
   Genes: COBRAProtein871 or YALI1_C27229g

29. gnnuc (R370), EC 3.2.2.1, 3.2.2.8
   guanosine + H2O => D-ribose + guanine  (cytoplasm)
   Genes: YALI1_F05220g

30. guanine deaminase (R379), EC 3.5.4.3
   H2O + guanine => ammonium + 9H-xanthine  (cytoplasm)
   Genes: COBRAProtein408

31. purine-nucleoside phosphorylase (xanthosine) (R684), EC 2.4.2.1
   phosphate + xanthosine <=> 9H-xanthine + alpha-D-ribose 1-phosphate  (cytoplasm)
   Genes: YALI1_F37714g

32. xanthine phosphoribosyltransferase (R800), EC 2.4.2.8, 2.4.2.22
   PRPP + 9H-xanthine + 3 H+_p+1 => diphosphate + xanthosine-5-phosphate  (cytoplasm)
   Genes: YALI1_E19958g

33. 5'-nucleotidase (XMP) (R986), EC 3.1.3.5
   H2O + xanthosine-5-phosphate + 2 H+_p+1 => phosphate + xanthosine  (cytoplasm)
   Genes: COBRAProtein871 or YALI1_C27229g

34. xanthine dehydrogenase (R1953), EC 1.17.1.4, 1.1.1.204
   H2O + NAD + 9H-xanthine => NADH + urate  (cytoplasm)
   Genes: COBRAProtein973

35. urate oxidase (R1954), EC 1.7.3.3
   H2O + oxygen + urate => hydrogen peroxide + 5-hydroxyisourate  (cytoplasm)
   Genes: YALI1_F12895g

36. hydroxyisourate hydrolase (R1955), EC 3.5.2.17
   H2O + 5-hydroxyisourate => OHCU  (cytoplasm)
   Genes: YALI1_F29836g

37. OHCU decarboxylase (R1956), EC 4.1.1.97, 4.1.1.-
   OHCU <=> CO2 + allantoin  (cytoplasm)
   Genes: COBRAProtein976

38. allantoinase (R139), EC 3.5.2.5
   H2O + allantoin <=> allantoate  (cytoplasm)
   Genes: YALI1_F30479g

39. allantoate amidinohydrolase (R138), EC 3.5.3.4
   H2O + allantoate <=> urea + ureidoglycolic acid  (cytoplasm)
   Genes: YALI1_D22906g

40. ureidoglycolate hydrolase (R785), EC 3.5.3.19, 4.3.2.3
   ureidoglycolic acid => glyoxylate + urea  (cytoplasm)
   Genes: YALI1_F09856g

41. guanosine phosphorylase (R681), EC 2.4.2.1
   phosphate + guanosine <=> guanine + alpha-D-ribose 1-phosphate  (cytoplasm)
   Genes: YALI1_F37714g

42. guanine phosphoribosyltransferase (R380), EC 2.4.2.7, 2.4.2.-, 2.4.2.8, 2.4.2.22
   PRPP + guanine + 5 H+_p+1 => GMP + diphosphate  (cytoplasm)
   Genes: YALI1_E19958g

43. purine-nucleoside phosphorylase (deoxyguanosine) (R679), EC 2.4.2.1
   phosphate + 2'-deoxyguanosine <=> 2-deoxy-D-ribofuranose 1-phosphate + guanine  (cytoplasm)
   Genes: YALI1_F37714g

44. purine-nucleoside phosphorylase (deoxyinosine) (R680), EC 2.4.2.1
   phosphate + 2'-deoxyinosine <=> 2-deoxy-D-ribofuranose 1-phosphate + hypoxanthine  (cytoplasm)
   Genes: YALI1_F37714g

45. nucleoside diphosphate kinase (R596), EC 2.7.4.6
   ATP + dIDP <=> ADP + dITP + H+_p+1  (cytoplasm)
   Genes: YALI1_F12874g

46. phosphoribosyl amino imidazolesuccinocarbozamide synthetase (R650)
   ATP + L-aspartate + phosphoribosyl-carboxy-aminoimidazole <=> H+_p+1 + phosphate + ADP + 5'-phosphoribosyl-4-(N-succinocarboxamide)-5-aminoimidazole  (cytoplasm)
   Genes: COBRAProtein574

47. phosphoribosylpyrophosphate amidotransferase (R657), EC 2.4.2.14
   H2O + L-glutamine + PRPP + 4 H+_p+1 => L-glutamate + diphosphate + 5-phosphoribosylamine  (cytoplasm)
   Genes: YALI1_B20153g

48. phosphoribosylglycinamidine synthetase (R656), EC 6.3.4.13, 6.3.3.1
   ATP + L-glycine + 5-phosphoribosylamine => phosphate + ADP + 5-phospho-ribosyl-glycineamide  (cytoplasm)
   Genes: COBRAProtein556

49. glycinamide ribonucleotide transformylase (R1892), EC 2.1.2.-, 4.1.1.21
   formate + ATP + 5-phospho-ribosyl-glycineamide => phosphate + ADP + 5'-phosphoribosyl-N-formylglycineamide + H+_p+1  (cytoplasm)
   Genes: YALI1_B30090g

50. ADP-ribose ribophosphohydrolase (R1912), EC 3.6.1.13, 3.6.1.-, 3.6.1.21, 3.6.1.53
   H2O + ADP-ribose + 2 H+_p+1 => AMP + ribose-5-phosphate  (cytoplasm)
   Genes: YALI1_F33579g

51. 2'-Deoxyinosine-5'-triphosphate pyrophosphohydrolase (R1952), EC 3.6.1.19, 3.6.1.66
   H2O + dITP => H+_p+1 + diphosphate + 2'-deoxyinosine-5-phosphate  (cytoplasm)
   Genes: COBRAProtein966

52. IMP dehydrogenase (R417), EC 1.1.1.205
   H2O + IMP + NAD => 2 H+_p+1 + NADH + xanthosine-5-phosphate  (cytoplasm)
   Genes: YALI1_D27148g

53. 3',5'-cyclic-nucleotide phosphodiesterase (R31), EC 3.1.4.17, 3.1.4.35
   H2O + 3',5'-cyclic IMP => IMP  (cytoplasm)
   Genes: COBRAProtein38

54. 3',5'-cyclic-nucleotide phosphodiesterase (R33), EC 3.1.4.17, 3.1.4.35
   H2O + 3',5'-cyclic CMP => CMP  (cytoplasm)
   Genes: COBRAProtein38

55. adenosine monophosphate deaminase (R116), EC 3.5.4.6, 3.5.4.17
   H2O + AMP => ammonium + IMP  (cytoplasm)
   Genes: COBRAProtein104

56. adenylate cyclase (R120), EC 4.6.1.1
   ATP => 3',5'-cyclic AMP + diphosphate  (cytoplasm)
   Genes: YALI1_B24424g

57. 3',5'-cyclic-nucleotide phosphodiesterase (R29), EC 3.1.4.17, 3.1.4.35
   H2O + 3',5'-cyclic AMP => AMP  (cytoplasm)
   Genes: YALI1_E38561g or COBRAProtein38

58. adenylate kinase (R121), EC 2.7.4.3
   AMP + ATP <=> 2 ADP  (cytoplasm)
   Genes: COBRAProtein112 or YALI1_B29895g

59. adenylate kinase (R122), EC 2.7.4.10
   ATP + AMP <=> 2 ADP  (mitochondria)
   Genes: YALI1_F33951g

60. adenylate kinase (GTP) (R123), EC 2.7.4.10
   AMP + GTP <=> ADP + GDP  (mitochondria)
   Genes: YALI1_F33951g

61. ATP adenylyltransferase (R167), EC 2.7.7.53
   ATP + ADP => 4 H+_p+1 + phosphate + P(1),P(4)-bis(5'-adenosyl) tetraphosphate  (cytoplasm)
   Genes: YALI1_F37916g

62. ATP adenylyltransferase (R169), EC 2.7.7.53
   GTP + GDP => 4 H+_p+1 + phosphate + P(1),P(4)-bis(5'-guanosyl) tetraphosphate  (cytoplasm)
   Genes: YALI1_F37916g

63. NAD nucleosidase nuclear (R567), EC 3.2.2.5
   H2O + NAD => 2 H+_p+1 + ADP-ribose + nicotinamide  (nucleus)
   Genes: YALI1_D26320g or YALI1_D02416g or YALI1_F15334g

64. nucleoside diphosphatase (R583), EC 3.6.1.5
   H2O + ADP => phosphate + AMP  (cytoplasm)
   Genes: YALI1_C27061g

65. nucleoside diphosphatase (R584), EC 3.6.1.5, 3.6.1.42, 3.6.1.6
   H2O + GDP => phosphate + GMP  (cytoplasm)
   Genes: YALI1_C27061g or YALI1_A01198g

66. nucleoside diphosphate kinase (R594), EC 2.7.4.6
   ATP + GDP <=> ADP + GTP  (cytoplasm)
   Genes: YALI1_F12874g

67. nucleoside triphosphatase (R598), EC 3.6.1.5
   H2O + GTP => phosphate + GDP  (cytoplasm)
   Genes: YALI1_C27061g

68. purine-nucleoside phosphorylase (adenosine) (R677), EC 2.4.2.1
   phosphate + adenosine <=> adenine + alpha-D-ribose 1-phosphate  (mitochondria)
   Genes: YALI1_F37714g

69. guanosine phosphorylase (R682), EC 2.4.2.1
   phosphate + guanosine <=> alpha-D-ribose 1-phosphate + guanine  (mitochondria)
   Genes: YALI1_F37714g

70. ribonucleoside-triphosphate reductase (ATP) (R702), EC 1.17.4.2
   ATP + TRX1 => H2O + dATP + TRX1-disulphide  (cytoplasm)
   Genes: YALI1_F02309g

71. ribonucleoside-triphosphate reductase (GTP) (R704), EC 1.17.4.2
   GTP + TRX1 => H2O + TRX1-disulphide + dGTP  (cytoplasm)
   Genes: YALI1_F02309g

72. nucleoside diphosphate kinase (R592), EC 2.7.4.6
   ATP + dGDP <=> ADP + dGTP  (cytoplasm)
   Genes: YALI1_F12874g

73. 2'-Deoxyguanosine 5'-triphosphate diphosphohydrolase (R1945), EC 3.6.1.19, 3.6.1.66
   H2O + dGTP => diphosphate + dGMP  (cytoplasm)
   Genes: COBRAProtein966

74. deoxyguanylate kinase (dGMP:ATP) (R261), EC 2.7.4.8
   ATP + dGMP <=> ADP + dGDP  (cytoplasm)
   Genes: YALI1_C23511g

75. 5'-nucleotidase (dGMP) (R982), EC 3.1.3.5, 3.1.3.2, 3.1.3.31, 3.1.3.89
   H2O + dGMP => phosphate + 2'-deoxyguanosine  (cytoplasm)
   Genes: COBRAProtein871 or YALI1_C27229g

76. ribonucleotide reductase (R706), EC 1.17.4.1
   ADP + TRX1 => H2O + dADP + TRX1-disulphide  (cytoplasm)
   Genes: YALI1_D04261g or YALI1_F39330g or YALI1_B05072g

77. ribonucleotide reductase (R710), EC 1.17.4.1
   GDP + TRX1 => H2O + dGDP + TRX1-disulphide  (cytoplasm)
   Genes: YALI1_D04261g or YALI1_F39330g or YALI1_B05072g

78. 5'-nucleotidase (AMP) (R979), EC 3.1.3.5, 3.1.3.-, 3.1.3.1, 3.1.3.2
   H2O + AMP => phosphate + adenosine  (cytoplasm)
   Genes: COBRAProtein871 or YALI1_C27229g

79. adenosine kinase (R115), EC 2.7.1.20
   ATP + adenosine => AMP + ADP  (cytoplasm)
   Genes: YALI1_F30754g

80. GTP diphosphohydrolase (diphosphate-forming); (R1934), EC 3.6.1.19, 3.6.1.66
   H2O + GTP => GMP + diphosphate  (cytoplasm)
   Genes: COBRAProtein966

81. GTP diphosphate-lyase (cyclizing; 3',5'-cyclic-GMP-forming) (R1935), EC 4.6.1.1
   GTP => 3',5'-cyclic GMP + diphosphate  (cytoplasm)
   Genes: YALI1_B24424g

82. 3',5'-cyclic-nucleotide phosphodiesterase (R32), EC 3.1.4.17, 3.1.4.35
   H2O + 3',5'-cyclic GMP => GMP  (cytoplasm)
   Genes: COBRAProtein38

83. nucleoside diphosphatase (R588), EC 3.6.1.5
   H2O + IDP => phosphate + IMP  (cytoplasm)
   Genes: YALI1_C27061g

84. nucleoside diphosphate kinase (R595), EC 2.7.4.6
   ATP + IDP <=> ADP + ITP  (cytoplasm)
   Genes: YALI1_F12874g

85. nucleoside triphosphatase (R601), EC 3.6.1.5
   H2O + ITP => phosphate + IDP  (cytoplasm)
   Genes: YALI1_C27061g

86. Inosine 5'-triphosphate pyrophosphohydrolase (R1944), EC 3.6.1.19, 3.6.1.66
   H2O + ITP => IMP + diphosphate  (cytoplasm)
   Genes: COBRAProtein966